poly(ribitol phosphate) wall teichoic acid biosynthesis I (B. subtilis) in an organism or community that the file does not name
Subsystem of R_intestinalis_L182 (cumbof/muODE), a genome-scale metabolic model of an organism or community that the file does not name. It holds 4 reactions and 9 genes.

- H2O + ATP → Phosphate + H+ + ADP in the cytosol. ATP phosphohydrolase (protein-secreting) (EC 7.1.2.2), encoded by LR027880_1_1022 or LR027880_1_191 or LR027880_1_3864 or LR027880_1_1713 or LR027880_1_2963 or LR027880_1_3373 or LR027880_1_3841.
- Prenol-45n teichoic acid + Peptidoglycan polymer (n-1 subunits) ⇌ H+ + Undecaprenylphosphate + glycerol teichoic acid (n=45), linked, unsubstituted in the cytosol. Teichoic acid (unsubstituted) export (EC 7.5.2.4), encoded by LR027880_1_729 or LR027880_1_774.
- Peptidoglycan polymer (n-1 subunits) + Prenol-45n teichoic acid-glucose substituted ⇌ H+ + Undecaprenylphosphate + glycerol teichoic acid (n=45), linked, glucose substituted in the cytosol. Teichoic acid (glucose substituted) export (EC 7.5.2.4), encoded by LR027880_1_729 or LR027880_1_774.
- Peptidoglycan polymer (n-1 subunits) + Prenol-45n teichoic acid-alanine substituted ⇌ H+ + Undecaprenylphosphate + glycerol teichoic acid (n=45), linked, D-ala substituted in the cytosol. Teichoic acid (D-alanine substituted) export (EC 7.5.2.4), encoded by LR027880_1_729 or LR027880_1_774.

Genes: LR027880_1_1022, LR027880_1_191, LR027880_1_3864, LR027880_1_1713, LR027880_1_2963, LR027880_1_3373, LR027880_1_3841, LR027880_1_729, LR027880_1_774